360115.5 (emmamglass/PATHGENN): Phenylalanine, tyrosine and tryptophan biosynthesis
Organism: Coxiella burnetii RSA 331
18 reactions and 19 genes.
The model file names no subsystems; reactions are grouped by the subsystem or pathway that their identifiers have in BiGG, VMH, KEGG or MetaCyc, so a group may be only a fragment of its pathway.
Gene identifiers with a prefix, such as llo:LLO_1636, appear to be sequence matches in KEGG and can belong to other species.

- Shikimate + ATP ⇌ 3-phosphoshikimate + ADP + H+ in the cytosol. ATP:shikimate 3-phosphotransferase (EC 2.7.1.71), encoded by llo:LLO_1636 or cbu:CBU_1892.
- Phosphoenolpyruvate + 3-phosphoshikimate → 5-O--1-Carboxyvinyl-3-phosphoshikimate + Phosphate in the cytosol. 3-Phosphoshikimate 1-Carboxyvinyltransferase (EC 2.5.1.19), encoded by cbs:COXBURSA331_A0640.
- 5-O--1-Carboxyvinyl-3-phosphoshikimate → Phosphate + Chorismate in the cytosol. Chorismate Synthase (EC 4.2.3.5), encoded by cbu:CBU_0874.
- L-Glutamine + Chorismate → Anthranilate + Pyruvate + L-Glutamate + H+ in the cytosol. ANS (EC 4.1.3.27), encoded by cbd:CBUD_1249 or cbu:CBU_1152 or mbg:BN140_1507.
- Anthranilate + PRPP → PPi + H+ + N-5-phosphoribosyl-anthranilate in the cytosol. ANPRT (EC 2.4.2.18), encoded by sng:SNE_A10180 or daa:AKL17_1428.
- N-5-phosphoribosyl-anthranilate ⇌ 1-(2-carboxyphenylamino)-1-deoxyribulose 5-phosphate in the cytosol. Pra Isomerase (EC 5.3.1.24), encoded by cbs:COXBURSA331_A1306.
- H+ + 1-(2-carboxyphenylamino)-1-deoxyribulose 5-phosphate → Indoleglycerol phosphate + H2O + CO2 in the cytosol. 1-(2-Carboxyphenylamino)-1-deoxy-D-ribulose-5-phosphate (EC 4.1.1.48), encoded by cbu:CBU_1154.
- Indoleglycerol phosphate ⇌ indol + Glyceraldehyde3-phosphate in the cytosol. (1S,2R)-1-C-(Indol-3-Yl)Glycerol 3-Phosphate D-Glyceraldehyde-3-Phosphate-Lyase (EC 4.1.2.8, 4.2.1.20), encoded by cbu:CBU_1156.
- L-Serine + indol → L-Tryptophan + H2O in the cytosol. L-Serine hydro-lyase (adding indoleglycerol-phosphate) (EC 4.2.1.122, 4.2.1.20), encoded by cbu:CBU_1156.
- NH3 + Chorismate → H2O + Pyruvate + H+ + Anthranilate in the cytosol. Chorismate Pyruvate-Lyase (Amino-Accepting; Anthranilate-Forming) (EC 4.1.3.27), encoded by cbd:CBUD_1249 or cbu:CBU_1152 or mbg:BN140_1507.
- Chorismate → Prephenate in the cytosol. Chorismate Mutase (EC 5.4.99.5), encoded by mca:MCA1418.
- Prephenate + H+ → H2O + CO2 + Phenylpyruvate in the cytosol. Prephenate Dehydratase (EC 4.2.1.51, 4.2.1.91), encoded by bub:BW23_1601 or mca:MCA1418.
- NAD + Prephenate → NADH + CO2 + p-hydroxyphenylpyruvate in the cytosol. Prephenate Dehydrogenase (EC 1.3.1.12), encoded by oah:DR92_4314.
- Pretyrosine + H+ → H2O + CO2 + L-Phenylalanine in the cytosol. L-Arogenate hydro-lyase (decarboxylating) (EC 4.2.1.51, 4.2.1.91), encoded by bub:BW23_1601 or mca:MCA1418.
- H2O + Phosphoenolpyruvate + D-Erythrose4-phosphate → Phosphate + DAHP in the cytosol. Dahpsyn-Rxn.N (EC 2.5.1.54, 4.1.2.15), encoded by cbs:COXBURSA331_A0957.
- DAHP → 5-Dehydroquinate + Phosphate in the cytosol. 3-Dehydroquinate-Synthase-Rxn.D (EC 4.2.3.4), encoded by cbu:CBU_1893.
- 5-Dehydroquinate ⇌ 3-Dehydroshikimate + H2O in the cytosol. 3-DEHYDROQUINATE-DEHYDRATASE-RXN (EC 4.2.1.10), encoded by cbu:CBU_2075.
- NADP + Shikimate ⇌ NADPH + H+ + 3-Dehydroshikimate in the cytosol. Shikimate 5-Dehydrogenase (EC 1.1.1.25, 1.1.1.282), encoded by cbu:CBU_0010.